Lactobacillus plantarum strain FlyG10.1.5 (Tjmoutinho/Lactobacillus): Drug metabolism - cytochrome P450
Organism: Lactiplantibacillus plantarum
3 reactions and 5 genes.
The model file names no subsystems; reactions are grouped by the subsystem or pathway that their identifiers have in BiGG, VMH, KEGG or MetaCyc, so a group may be only a fragment of its pathway.

reaction | equation | compartment | EC | gene rule | PMID
4-hydroxy-5-phenyltetrahydro-1,3-oxazin-2-one:NAD+ oxidoreductase | NAD + 4-Hydroxy-5-phenyltetrahydro-1,3-oxazin-2-one <=> NADH + H+ + 5-Phenyl-1,3-oxazinane-2,4-dione | cytosol | 1.1.1.1 | 1590_._607_._peg_._1580 or 1590_._607_._peg_._1682 or 1590_._607_._peg_._3200 or 1590_._607_._peg_._362 or 1590_._607_._peg_._39 | -
alcophosphamide:NAD+ oxidoreductase | NADH + H+ + Aldophosphamide <=> NAD + Alcophosphamide | cytosol | 1.1.1.1 | 1590_._607_._peg_._1580 or 1590_._607_._peg_._1682 or 1590_._607_._peg_._3200 or 1590_._607_._peg_._362 or 1590_._607_._peg_._39 | -
2-phenyl-1,3-propanediol monocarbamate:NAD+ oxidoreductase | NAD + 2-Phenyl-1,3-propanediol monocarbamate <=> NADH + H+ + 3-Carbamoyl-2-phenylpropionaldehyde | cytosol | 1.1.1.1 | 1590_._607_._peg_._1580 or 1590_._607_._peg_._1682 or 1590_._607_._peg_._3200 or 1590_._607_._peg_._362 or 1590_._607_._peg_._39 | -

Genes: 1590_._607_._peg_._1580, 1590_._607_._peg_._1682, 1590_._607_._peg_._3200, 1590_._607_._peg_._362, 1590_._607_._peg_._39